Pathway: 2-Oxocarboxylic acid metabolism - Mucilaginibacter sabulilitoris
KEGG pathway msab01210
Organism: Mucilaginibacter sabulilitoris (Prokaryotes > Bacteria > Bacteroidota > Mucilaginibacter)
Projected from a reference pathway through KEGG orthologs, so not all of it need apply to this organism.
Class: Pathway map

[Valine/isoleucine biosynthesis, pyruvate => valine / 2-oxobutanoate => isoleucine (module M00019, complete in this genome)]
1) Pyruvate => (S)-2-Acetolactate. (S)-2-Acetolactate + CO2 <=> 2 Pyruvate (R00226, EC 2.2.1.6). Catalysed by acetolactate synthase I/II/III large subunit: ilvB (SNE25_07755), ilvB (SNE25_19850); acetolactate synthase I/III small subunit: ilvN (SNE25_07750).
2) (S)-2-Acetolactate <=> 3-Hydroxy-3-methyl-2-oxobutanoic acid (R05071, EC 1.1.1.86). Catalysed by ketol-acid reductoisomerase: ilvC (SNE25_07745).
3) 3-Hydroxy-3-methyl-2-oxobutanoic acid => (R)-2,3-Dihydroxy-3-methylbutanoate. (R)-2,3-Dihydroxy-3-methylbutanoate + NADP+ <=> 3-Hydroxy-3-methyl-2-oxobutanoic acid + NADPH + H+ (R04440, EC 1.1.1.86). Catalysed by ketol-acid reductoisomerase: ilvC.
* Alternative to steps 2-3: (S)-2-Acetolactate => (R)-2,3-Dihydroxy-3-methylbutanoate. (R)-2,3-Dihydroxy-3-methylbutanoate + NADP+ <=> (S)-2-Acetolactate + NADPH + H+ (R04439, EC 1.1.1.86). Catalysed by ketol-acid reductoisomerase: ilvC.
4) (R)-2,3-Dihydroxy-3-methylbutanoate => 3-Methyl-2-oxobutanoic acid. (R)-2,3-Dihydroxy-3-methylbutanoate <=> 3-Methyl-2-oxobutanoic acid + H2O (R04441, EC 4.2.1.9). Catalysed by dihydroxy-acid dehydratase: ilvD (SNE25_07760).
5) 3-Methyl-2-oxobutanoic acid <=> L-Valine. L-Valine + 2-Oxoglutarate <=> 3-Methyl-2-oxobutanoic acid + L-Glutamate (R01214, EC 2.6.1.42). Catalysed by branched-chain amino acid aminotransferase: SNE25_27585, SNE25_29580.
6) New starting compound: 2-Oxobutanoate => (S)-2-Aceto-2-hydroxybutanoate. Pyruvate + 2-Oxobutanoate <=> (S)-2-Aceto-2-hydroxybutanoate + CO2 (R08648, EC 2.2.1.6). Catalysed by acetolactate synthase I/II/III large subunit: ilvB; acetolactate synthase I/III small subunit: ilvN.
7) (S)-2-Aceto-2-hydroxybutanoate <=> (R)-3-Hydroxy-3-methyl-2-oxopentanoate (R05069, EC 1.1.1.86). Catalysed by ketol-acid reductoisomerase: ilvC.
8) (R)-3-Hydroxy-3-methyl-2-oxopentanoate => (R)-2,3-Dihydroxy-3-methylpentanoate. (R)-2,3-Dihydroxy-3-methylpentanoate + NADP+ <=> (R)-3-Hydroxy-3-methyl-2-oxopentanoate + NADPH + H+ (R05068, EC 1.1.1.86). Catalysed by ketol-acid reductoisomerase: ilvC.
9) (R)-2,3-Dihydroxy-3-methylpentanoate => (S)-3-Methyl-2-oxopentanoic acid. (R)-2,3-Dihydroxy-3-methylpentanoate <=> (S)-3-Methyl-2-oxopentanoic acid + H2O (R05070, EC 4.2.1.9). Catalysed by dihydroxy-acid dehydratase: ilvD.
10) (S)-3-Methyl-2-oxopentanoic acid <=> L-Isoleucine. L-Isoleucine + 2-Oxoglutarate <=> (S)-3-Methyl-2-oxopentanoic acid + L-Glutamate (R02199, EC 2.6.1.42). Catalysed by branched-chain amino acid aminotransferase: SNE25_27585, SNE25_29580.

[Citrate cycle, first carbon oxidation, oxaloacetate => 2-oxoglutarate (module M00010, complete in this genome)]
1) Oxaloacetate + Acetyl-CoA => Citrate. Citrate + CoA <=> Acetyl-CoA + H2O + Oxaloacetate (R00351, EC 2.3.3.1). Catalysed by citrate synthase: SNE25_14400.
2) Citrate => Isocitrate. Citrate <=> cis-Aconitate + H2O (R01325, EC 4.2.1.3). Catalysed by aconitate hydratase A / 2-methylisocitrate dehydratase: SNE25_30055. Then: Isocitrate <=> cis-Aconitate + H2O (R01900, EC 4.2.1.3). Catalysed by aconitate hydratase A / 2-methylisocitrate dehydratase: SNE25_30055. Alternatively: Citrate <=> Isocitrate (R01324, EC 4.2.1.3). Catalysed by aconitate hydratase A / 2-methylisocitrate dehydratase: SNE25_30055.
3) Isocitrate => 2-Oxoglutarate. Isocitrate + NADP+ <=> Oxalosuccinate + NADPH + H+ (R01899, EC 1.1.1.42). Catalysed by isocitrate dehydrogenase: SNE25_13875, SNE25_27725. Then: Oxalosuccinate <=> 2-Oxoglutarate + CO2 (R00268, EC 1.1.1.42). Catalysed by isocitrate dehydrogenase: SNE25_13875, SNE25_27725. Alternatively: Isocitrate + NADP+ <=> 2-Oxoglutarate + CO2 + NADPH + H+ (R00267, EC 1.1.1.42). Catalysed by isocitrate dehydrogenase: SNE25_13875, SNE25_27725.

[Leucine biosynthesis, 2-oxoisovalerate => 2-oxoisocaproate (module M00432, complete in this genome)]
1) 3-Methyl-2-oxobutanoic acid + Acetyl-CoA => alpha-Isopropylmalate. alpha-Isopropylmalate + CoA <=> Acetyl-CoA + 3-Methyl-2-oxobutanoic acid + H2O (R01213, EC 2.3.3.13). Catalysed by 2-isopropylmalate synthase: SNE25_07720.
2) alpha-Isopropylmalate => (2R,3S)-3-Isopropylmalate. alpha-Isopropylmalate <=> 2-Isopropylmaleate + H2O (R03968, EC 4.2.1.33). Catalysed by 3-isopropylmalate/(R)-2-methylmalate dehydratase large subunit: leuC (SNE25_07740); 3-isopropylmalate/(R)-2-methylmalate dehydratase small subunit: leuD (SNE25_07735). Then: (2R,3S)-3-Isopropylmalate <=> 2-Isopropylmaleate + H2O (R04001, EC 4.2.1.33). Catalysed by 3-isopropylmalate/(R)-2-methylmalate dehydratase large subunit: leuC; 3-isopropylmalate/(R)-2-methylmalate dehydratase small subunit: leuD.
3) (2R,3S)-3-Isopropylmalate => 4-Methyl-2-oxopentanoate. (2R,3S)-3-Isopropylmalate + NAD+ <=> (2S)-2-Isopropyl-3-oxosuccinate + NADH + H+ (R04426, EC 1.1.1.85). Catalysed by 3-isopropylmalate dehydrogenase: leuB (SNE25_07730). Then: 4-Methyl-2-oxopentanoate + CO2 <=> (2S)-2-Isopropyl-3-oxosuccinate (R01652). Non-enzymatic.

[Ornithine biosynthesis, glutamate => ornithine (module M00028, partly present)]
1) L-Glutamate => N-Acetyl-L-glutamate. Reaction R00259. No gene is listed for this step.
2) N-Acetyl-L-glutamate => N-Acetyl-L-glutamate 5-phosphate. ATP + N-Acetyl-L-glutamate <=> ADP + N-Acetyl-L-glutamate 5-phosphate (R02649, EC 2.7.2.8). Catalysed by acetylglutamate kinase: argB (SNE25_16770).
3) N-Acetyl-L-glutamate 5-phosphate => N-Acetyl-L-glutamate 5-semialdehyde. N-Acetyl-L-glutamate 5-semialdehyde + Orthophosphate + NADP+ <=> N-Acetyl-L-glutamate 5-phosphate + NADPH + H+ (R03443, EC 1.2.1.38). Catalysed by N-acetyl-gamma-glutamyl-phosphate reductase: argC (SNE25_16800).
4) N-Acetyl-L-glutamate 5-semialdehyde => N-Acetylornithine. N-Acetylornithine + 2-Oxoglutarate <=> N-Acetyl-L-glutamate 5-semialdehyde + L-Glutamate (R02283, EC 2.6.1.11). Catalysed by acetylornithine/N-succinyldiaminopimelate aminotransferase: SNE25_16795.
5) N-Acetylornithine => L-Ornithine. N-Acetylornithine + H2O <=> Acetate + L-Ornithine (R00669, EC 3.5.1.16). Catalysed by acetylornithine deacetylase: SNE25_17860, SNE25_22370.

[Isoleucine biosynthesis, pyruvate => 2-oxobutanoate (module M00535, partly present)]
1) Pyruvate => (R)-2-Methylmalate. Reaction R07399. No gene is listed for this step.
2) (R)-2-Methylmalate => 2-Methylmaleate. (R)-2-Methylmalate <=> 2-Methylmaleate + H2O (R03896, EC 4.2.1.35). Catalysed by 3-isopropylmalate/(R)-2-methylmalate dehydratase large subunit: leuC; 3-isopropylmalate/(R)-2-methylmalate dehydratase small subunit: leuD.
3) 2-Methylmaleate => D-erythro-3-Methylmalate. 2-Methylmaleate + H2O <=> D-erythro-3-Methylmalate (R03898, EC 4.2.1.35). Catalysed by 3-isopropylmalate/(R)-2-methylmalate dehydratase large subunit: leuC; 3-isopropylmalate/(R)-2-methylmalate dehydratase small subunit: leuD.
4) D-erythro-3-Methylmalate => 2-Oxobutanoate. 2-Oxobutanoate + CO2 + NADH + H+ <=> D-erythro-3-Methylmalate + NAD+ (R00994, EC 1.1.1.85). Catalysed by 3-isopropylmalate dehydrogenase: leuB.

[Further reactions]
* L-Aspartate => 4-Phospho-L-aspartate. ATP + L-Aspartate <=> ADP + 4-Phospho-L-aspartate (R00480, EC 2.7.2.4). Catalysed by aspartate kinase: SNE25_12270, SNE25_16760, SNE25_26915.
* 4-Phospho-L-aspartate => L-Aspartate 4-semialdehyde. L-Aspartate 4-semialdehyde + Orthophosphate + NADP+ <=> 4-Phospho-L-aspartate + NADPH + H+ (R02291, EC 1.2.1.11). Catalysed by aspartate-semialdehyde dehydrogenase: SNE25_31685.
* Links 2-Oxoglutarate + L-Phenylalanine and L-Glutamate + Phenylpyruvate. L-Phenylalanine + 2-Oxoglutarate <=> Phenylpyruvate + L-Glutamate (R00694, EC 2.6.1.1). Catalysed by aspartate aminotransferase: SNE25_03315, SNE25_20870, SNE25_25105.
* Links 2-Oxoglutarate + L-Tyrosine and L-Glutamate + 3-(4-Hydroxyphenyl)pyruvate. L-Tyrosine + 2-Oxoglutarate <=> 3-(4-Hydroxyphenyl)pyruvate + L-Glutamate (R00734, EC 2.6.1.1). Catalysed by aspartate aminotransferase: SNE25_03315, SNE25_20870, SNE25_25105.
* 2-Oxoglutarate => Succinyl-CoA. 2-Oxoglutarate + CoA + NAD+ <=> Succinyl-CoA + CO2 + NADH + H+ (R08549, EC 1.2.1.105). Catalysed by 2-oxoglutarate dehydrogenase E1 component: SNE25_29100; dihydrolipoyl dehydrogenase: lpdA (SNE25_06460), lpdA (SNE25_11800), lpdA (SNE25_15580); 2-oxoglutarate dehydrogenase E2 component (dihydrolipoamide succinyltransferase): SNE25_16745, odhB (SNE25_29095).
* 2-Oxoadipate => Glutaryl-CoA. 2-Oxoadipate + CoA + NAD+ <=> Glutaryl-CoA + CO2 + NADH + H+ (R01933, EC 1.2.1.-). Catalysed by dihydrolipoyl dehydrogenase: lpdA; 2-oxoglutarate dehydrogenase E2 component (dihydrolipoamide succinyltransferase): SNE25_16745, odhB.
* Pyruvate => Acetyl-CoA. Pyruvate + CoA + NAD+ <=> Acetyl-CoA + CO2 + NADH + H+ (R00209, EC 1.2.1.104). Catalysed by pyruvate dehydrogenase E1 component subunit alpha: pdhA (SNE25_03030); pyruvate dehydrogenase E1 component subunit beta: SNE25_03695; dihydrolipoyl dehydrogenase: lpdA; pyruvate dehydrogenase E2 component (dihydrolipoyllysine-residue acetyltransferase): SNE25_03025.
* (S)-2-Acetolactate => (R)-Acetoin. (S)-2-Acetolactate <=> (R)-Acetoin + CO2 (R02948, EC 4.1.1.5). Catalysed by acetolactate decarboxylase: budA (SNE25_10875).
* 3-Methyl-2-oxobutanoic acid => 2-Methylpropanoyl-CoA. 3-Methyl-2-oxobutanoic acid + CoA + NAD+ <=> 2-Methylpropanoyl-CoA + CO2 + NADH + H+ (R01210, EC 1.2.1.25). Catalysed by dihydrolipoyl dehydrogenase: lpdA; 2-oxoisovalerate dehydrogenase E1 component: SNE25_00375.
* 2-Oxobutanoate <=> (S)-2-Aminobutanoate. (S)-2-Aminobutanoate + 2-Oxoglutarate <=> 2-Oxobutanoate + L-Glutamate (R10991, EC 2.6.1.42). Catalysed by branched-chain amino acid aminotransferase: SNE25_27585, SNE25_29580.
* (S)-3-Methyl-2-oxopentanoic acid => (S)-2-Methylbutanoyl-CoA. (S)-3-Methyl-2-oxopentanoic acid + CoA + NAD+ <=> (S)-2-Methylbutanoyl-CoA + CO2 + NADH + H+ (R03171, EC 1.2.1.25). Catalysed by dihydrolipoyl dehydrogenase: lpdA; 2-oxoisovalerate dehydrogenase E1 component: SNE25_00375.
* Oxaloacetate <=> L-Aspartate. L-Aspartate + 2-Oxoglutarate <=> Oxaloacetate + L-Glutamate (R00355, EC 2.6.1.1). Catalysed by aspartate aminotransferase: SNE25_03315, SNE25_20870, SNE25_25105.
* alpha-Isopropylmalate => (2R,3S)-3-Isopropylmalate. (2R,3S)-3-Isopropylmalate <=> alpha-Isopropylmalate (R10170, EC 4.2.1.33). Catalysed by 3-isopropylmalate/(R)-2-methylmalate dehydratase large subunit: leuC; 3-isopropylmalate/(R)-2-methylmalate dehydratase small subunit: leuD.
* (2R,3S)-3-Isopropylmalate => 4-Methyl-2-oxopentanoate. (2R,3S)-3-Isopropylmalate + NAD+ <=> 4-Methyl-2-oxopentanoate + CO2 + NADH + H+ (R10052, EC 1.1.1.85). Catalysed by 3-isopropylmalate dehydrogenase: leuB.
* 4-Methyl-2-oxopentanoate <=> L-Leucine. L-Leucine + 2-Oxoglutarate <=> 4-Methyl-2-oxopentanoate + L-Glutamate (R01090, EC 2.6.1.42). Catalysed by branched-chain amino acid aminotransferase: SNE25_27585, SNE25_29580.
* 4-Methyl-2-oxopentanoate => 3-Methylbutanoyl-CoA. 4-Methyl-2-oxopentanoate + CoA + NAD+ <=> 3-Methylbutanoyl-CoA + CO2 + NADH + H+ (R01651, EC 1.2.1.25). Catalysed by dihydrolipoyl dehydrogenase: lpdA; 2-oxoisovalerate dehydrogenase E1 component: SNE25_00375.
* 2-(2'-Methylthio)ethylmalic acid <=> 3-(2'-Methylthio)ethylmalic acid (R08620, EC 4.2.1.170). Catalysed by 3-isopropylmalate/(R)-2-methylmalate dehydratase large subunit: leuC.
* Links 2-Oxo-5-methylthiopentanoic acid and Homomethionine. 2-Oxo-5-methylthiopentanoic acid + L-Amino acid <=> Homomethionine + 2-Oxo acid (R08622, EC 2.6.1.-). Catalysed by branched-chain amino acid aminotransferase: SNE25_27585, SNE25_29580.
* 2-(3'-Methylthio)propylmalic acid <=> 3-(3'-Methylthio)propylmalic acid (R08624, EC 4.2.1.170). Catalysed by 3-isopropylmalate/(R)-2-methylmalate dehydratase large subunit: leuC.
* Links 2-Oxo-6-methylthiohexanoic acid and Dihomomethionine. 2-Oxo-6-methylthiohexanoic acid + L-Amino acid <=> Dihomomethionine + 2-Oxo acid (R08626, EC 2.6.1.-). Catalysed by branched-chain amino acid aminotransferase: SNE25_27585, SNE25_29580.
* 2-(4'-Methylthio)butylmalic acid <=> 3-(4'-Methylthio)butylmalic acid (R08628, EC 4.2.1.170). Catalysed by 3-isopropylmalate/(R)-2-methylmalate dehydratase large subunit: leuC.
* 2-(5'-Methylthio)pentylmalic acid <=> 3-(5'-Methylthio)pentylmalic acid (R08634, EC 4.2.1.170). Catalysed by 3-isopropylmalate/(R)-2-methylmalate dehydratase large subunit: leuC.
* 2-(6'-Methylthio)hexylmalic acid <=> 3-(6'-Methylthio)hexylmalic acid (R08641, EC 4.2.1.170). Catalysed by 3-isopropylmalate/(R)-2-methylmalate dehydratase large subunit: leuC.
* 2-(7'-Methylthio)heptylmalic acid <=> 3-(7'-Methylthio)heptylmalic acid (R08645, EC 4.2.1.170). Catalysed by 3-isopropylmalate/(R)-2-methylmalate dehydratase large subunit: leuC.

[Modules complete in this genome]
* Valine/isoleucine biosynthesis, pyruvate => valine / 2-oxobutanoate => isoleucine (M00019)
* Citrate cycle, first carbon oxidation, oxaloacetate => 2-oxoglutarate (M00010)
* Citrate cycle, second carbon oxidation, 2-oxoglutarate => oxaloacetate (M00011)
* Leucine biosynthesis, 2-oxoisovalerate => 2-oxoisocaproate (M00432)
* Pyruvate oxidation, pyruvate => acetyl-CoA (M00307)
